Reactions with no subsystem in Komagataella phaffii GS115 (part 10 of 115)
Subsystem of modelPP_Insulin (edkerk/pcSecYeastSpecies), a genome-scale metabolic model of Komagataella phaffii GS115. It holds 18082 reactions and 849 genes.

1723. (S)-2-methylbutanoyl-CoA:enzyme N6-(dihydrolipoyl)lysine S-(2-methylbutanoyl)transferase
   CoA + [Dihydrolipoyllysine-residue (2-methylpropanoyl)transferase] S-(2-methylbutanoyl)dihydrolipoyllysine → Dihydrolipoamide + (S)-2-Methylbutanoyl-CoA  (mitochondrion)

1724. (S)-2-methylbutanoyl-CoA:acceptor 2,3-oxidoreductase
   NAD+ + (S)-2-Methylbutanoyl-CoA → H+ + NADH + 2-Methylbut-2-enoyl-CoA  (mitochondrion)

1725. glycine-cleavage complex (lipoamide), mitochondrial
   NAD+ + Dihydrolipoamide → H+ + NADH + Lipoamide  (mitochondrion)
   Genes: PAS_FragB_0053

1726. 3-Methyl-2-oxobutanoate:lipoamide oxidoreductase(decarboxylating and acceptor-2-methylpropanoylating)
   Lipoamide + 2-Methyl-1-hydroxypropyl-ThPP → H+ + Thiamine diphosphate + [Dihydrolipoyllysine-residue (2-methylpropanoyl)transferase] S-(2-methylpropanoyl)dihydrolipoyllysine  (mitochondrion)

1727. 3-Methyl-2-oxobutanoate:lipoamide oxidoreductase(decarboxylating and acceptor-2-methylpropanoylating)
   CoA + [Dihydrolipoyllysine-residue (2-methylpropanoyl)transferase] S-(2-methylpropanoyl)dihydrolipoyllysine → Dihydrolipoamide + 2-Methylpropanoyl-CoA  (mitochondrion)

1728. glycine-cleavage complex (lipoamide), mitochondrial
   NAD+ + Dihydrolipoamide → H+ + NADH + Lipoamide  (mitochondrion)
   Genes: PAS_chr2-2_0048

1729. 3-methyl-2-oxobutanoate dehydrogenase
   Lipoamide + 3-Methyl-1-hydroxybutyl-ThPP → 2 H+ + Thiamine diphosphate + [Dihydrolipoyllysine-residue (2-methylpropanoyl)transferase] S-(3-methylbutanoyl)dihydrolipoyllysine  (mitochondrion)

1730. 3-methylbutanoyl-CoA:enzyme N6-(dihydrolipoyl)lysine S-(3-methylbutanoyl)transferase
   CoA + [Dihydrolipoyllysine-residue (2-methylpropanoyl)transferase] S-(3-methylbutanoyl)dihydrolipoyllysine → Dihydrolipoamide + 3-Methylbutanoyl-CoA  (mitochondrion)

1731. glycine-cleavage complex (lipoamide), mitochondrial
   NAD+ + Dihydrolipoamide → H+ + NADH + Lipoamide  (mitochondrion)
   Genes: PAS_chr2-2_0492

1732. glycine-cleavage complex (lipoamide), mitochondrial
   H+ + Glycine + Lipoamide → CO2 + S-aminomethyldihydrolipoamide  (mitochondrion)
   Genes: PAS_FragB_0053

1733. glycine-cleavage complex (lipoamide), mitochondrial
   CO2 + S-aminomethyldihydrolipoamide → H+ + Glycine + Lipoamide  (mitochondrion)
   Genes: PAS_FragB_0053

1734. glycine-cleavage complex (lipoamide), mitochondrial
   H+ + Glycine + Lipoamide → CO2 + S-aminomethyldihydrolipoamide  (mitochondrion)
   Genes: PAS_chr2-2_0048

1735. glycine-cleavage complex (lipoamide), mitochondrial
   CO2 + S-aminomethyldihydrolipoamide → H+ + Glycine + Lipoamide  (mitochondrion)
   Genes: PAS_chr2-2_0048

1736. glycine-cleavage complex (lipoamide), mitochondrial
   H+ + Glycine + Lipoamide → CO2 + S-aminomethyldihydrolipoamide  (mitochondrion)
   Genes: PAS_chr2-2_0492

1737. glycine-cleavage complex (lipoamide), mitochondrial
   CO2 + S-aminomethyldihydrolipoamide → H+ + Glycine + Lipoamide  (mitochondrion)
   Genes: PAS_chr2-2_0492

1738. glycine-cleavage complex (lipoamide), mitochondrial
   H+ + Glycine + Lipoamide → CO2 + S-aminomethyldihydrolipoamide  (mitochondrion)
   Genes: PAS_FragB_0009

1739. glycine-cleavage complex (lipoamide), mitochondrial
   CO2 + S-aminomethyldihydrolipoamide → H+ + Glycine + Lipoamide  (mitochondrion)
   Genes: PAS_FragB_0009

1740. glycine cleavage system, mitochondrial
   NAD+ + Glycine + Tetrahydrofolate → CO2 + NADH + 5,10-Methylenetetrahydrofolate + Ammonium  (mitochondrion)
   Genes: PAS_FragB_0053

1741. glycine hydroxymethyltransferase, reversible, mitochondrial
   H2O + Glycine + 5,10-Methylenetetrahydrofolate → Tetrahydrofolate + L-Serine  (mitochondrion)
   Genes: PAS_chr4_0587

1742. phosphatidylserine synthase, yeast-specific, mitochondrial
   L-Serine + CDP-diacylglycerol → H+ + CMP + phosphatidylserine, yeast-specific  (mitochondrion)
   Genes: PAS_chr1-1_0420

1743. phosphatidylserine decarboxylase, yeast-specific, mitochondrial
   H+ + phosphatidylserine, yeast-specific → CO2 + phosphatidylethanolamine, yeast-specific  (mitochondrion)
   Genes: PAS_chr1-4_0019

1744. Seryl-tRNA synthetase
   ATP + L-Serine + tRNA(Ser) → Diphosphate + AMP + L-Seryl-tRNA(Ser)  (mitochondrion)
   Genes: PAS_chr1-4_0104

1745. L-serine:tRNASec ligase (AMP-forming)
   ATP + L-Serine + tRNA(Sec) → Diphosphate + AMP + L-Seryl-tRNA(Sec)  (mitochondrion)
   Genes: PAS_chr1-4_0104

1746. glycine hydroxymethyltransferase, reversible, mitochondrial
   Tetrahydrofolate + L-Serine → H2O + Glycine + 5,10-Methylenetetrahydrofolate  (mitochondrion)
   Genes: PAS_chr4_0587

1747. glycine cleavage system, mitochondrial
   NAD+ + Glycine + Tetrahydrofolate → CO2 + NADH + 5,10-Methylenetetrahydrofolate + Ammonium  (mitochondrion)
   Genes: PAS_chr2-2_0048

1748. methylenetetrahydrofolate dehydrogenase (NADP), mitochondrial
   NADP + 5,10-Methylenetetrahydrofolate → NADPH + 5,10-Methenyltetrahydrofolate  (mitochondrion)
   Genes: PAS_chr1-4_0632

1749. methenyltetrahydrifikate cyclohydrolase, mitochondrial
   H2O + 5,10-Methenyltetrahydrofolate → H+ + 10-Formyltetrahydrofolate  (mitochondrion)
   Genes: PAS_chr1-4_0632

1750. formyltetrahydrofolate dehydrogenase
   H2O + NADP + 10-Formyltetrahydrofolate → H+ + CO2 + NADPH + Tetrahydrofolate  (mitochondrion)

1751. glycine cleavage system, mitochondrial
   NAD+ + Glycine + Tetrahydrofolate → CO2 + NADH + 5,10-Methylenetetrahydrofolate + Ammonium  (mitochondrion)
   Genes: PAS_chr2-2_0492

1752. glycine cleavage system, mitochondrial
   NAD+ + Glycine + Tetrahydrofolate → CO2 + NADH + 5,10-Methylenetetrahydrofolate + Ammonium  (mitochondrion)
   Genes: PAS_FragB_0009

1753. formate-tetrahydrofolate ligase, mitochondrial irreversible
   ATP + Tetrahydrofolate + Formate → Phosphate + ADP + 10-Formyltetrahydrofolate  (mitochondrion)
   Genes: PAS_chr1-4_0632

1754. methenyltetrahydrifikate cyclohydrolase, mitochondrial
   H+ + 10-Formyltetrahydrofolate → H2O + 5,10-Methenyltetrahydrofolate  (mitochondrion)
   Genes: PAS_chr1-4_0632

1755. methylenetetrahydrofolate dehydrogenase (NADP), mitochondrial
   NADPH + 5,10-Methenyltetrahydrofolate → NADP + 5,10-Methylenetetrahydrofolate  (mitochondrion)
   Genes: PAS_chr1-4_0632

1756. tetrahydrofolate aminomethyltransferase, mitochondrial
   H2O + 5,10-Methenyltetrahydrofolate → H+ + 5-Formyltetrahydrofolate  (mitochondrion)
   Genes: PAS_FragB_0053

1757. 5-formethyltetrahydrofolate cyclo-ligase, mitochondrial
   ATP + 5-Formyltetrahydrofolate → Phosphate + ADP + 5,10-Methenyltetrahydrofolate  (mitochondrion)
   Genes: PAS_chr4_0247

1758. tetrahydrofolate aminomethyltransferase, mitochondrial
   H2O + 5,10-Methenyltetrahydrofolate → H+ + 5-Formyltetrahydrofolate  (mitochondrion)
   Genes: PAS_chr2-2_0492

1759. tetrahydrofolate aminomethyltransferase, mitochondrial
   H2O + 5,10-Methenyltetrahydrofolate → H+ + 5-Formyltetrahydrofolate  (mitochondrion)
   Genes: PAS_FragB_0009

1760. tetrahydrofolate aminomethyltransferase, mitochondrial
   H2O + 5,10-Methenyltetrahydrofolate → H+ + 5-Formyltetrahydrofolate  (mitochondrion)
   Genes: PAS_chr1-4_0593 and PAS_chr2-2_0294

1761. Methionyl-tRNA formyltransferase, mitochondrial
   10-Formyltetrahydrofolate + L-Methionyl-tRNA (Met) → H+ + Tetrahydrofolate + N-Formylmethionyl-tRNA  (mitochondrion)
   Genes: PAS_chr1-1_0212

1762. glycine-cleavage system (lipoamide) irreversible, mitochondrial
   Tetrahydrofolate + S-aminomethyldihydrolipoamide → 5,10-Methylenetetrahydrofolate + Ammonium + Dihydrolipoamide  (mitochondrion)
   Genes: PAS_FragB_0053

1763. glycine-cleavage complex (lipoamide), mitochondrial
   NAD+ + Dihydrolipoamide → H+ + NADH + Lipoamide  (mitochondrion)
   Genes: PAS_FragB_0009

1764. glycine-cleavage complex (lipoamide), mitochondrial
   H+ + NADH + Lipoamide → NAD+ + Dihydrolipoamide  (mitochondrion)
   Genes: PAS_FragB_0053

1765. pyruvate dehydrogenase (dihydrolipoamide dehydrogenase)
   NAD+ + Dihydrolipoamide → H+ + NADH + Lipoamide  (mitochondrion)
   Genes: PAS_chr2-1_0089

1766. glycine-cleavage complex (lipoamide), mitochondrial
   H+ + NADH + Lipoamide → NAD+ + Dihydrolipoamide  (mitochondrion)
   Genes: PAS_chr2-2_0048

1767. pyruvate dehydrogenase (dihydrolipoamide dehydrogenase)
   NAD+ + Dihydrolipoamide → H+ + NADH + Lipoamide  (mitochondrion)
   Genes: PAS_chr2-2_0048

1768. glycine-cleavage complex (lipoamide), mitochondrial
   H+ + NADH + Lipoamide → NAD+ + Dihydrolipoamide  (mitochondrion)
   Genes: PAS_chr2-2_0492

1769. pyruvate dehydrogenase (dihydrolipoamide dehydrogenase)
   NAD+ + Dihydrolipoamide → H+ + NADH + Lipoamide  (mitochondrion)
   Genes: PAS_chr1-3_0094

1770. glycine-cleavage complex (lipoamide), mitochondrial
   H+ + NADH + Lipoamide → NAD+ + Dihydrolipoamide  (mitochondrion)
   Genes: PAS_FragB_0009

1771. pyruvate dehydrogenase (lipoamide)
   2-(alpha-Hydroxyethyl)thiamine diphosphate + Lipoamide → H+ + Thiamine diphosphate + [Dihydrolipoyllysine-residue acetyltransferase] S-acetyldihydrolipoyllysine  (mitochondrion)
   Genes: PAS_chr1-1_0050 and PAS_chr1-1_0202 and PAS_chr1-4_0593 and PAS_chr2-2_0294 and PAS_chr1-4_0254

1772. pyruvate dehydrogenase (dihydrolipoamide) reversible
   H+ + CoA + [Dihydrolipoyllysine-residue acetyltransferase] S-acetyldihydrolipoyllysine → Acetyl-CoA + Dihydrolipoamide  (mitochondrion)
   Genes: PAS_chr1-1_0050 and PAS_chr1-1_0202 and PAS_chr1-4_0593 and PAS_chr2-2_0294 and PAS_chr1-4_0254

1773. acetyl-CoA C-acetyltransferase, mitochondrial
   2 Acetyl-CoA → CoA + Acetoacetyl-CoA  (mitochondrion)
   Genes: PAS_chr1-4_0304

1774. Hydroxymethylglutaryl CoA synthase, mitochondrial
   H2O + Acetyl-CoA + Acetoacetyl-CoA → H+ + CoA + Hydroxymethylglutaryl-CoA  (mitochondrion)
   Genes: PAS_chr2-1_0191

1775. Hydroxymethylglutaryl CoA synthase, mitochondrial
   H+ + CoA + Hydroxymethylglutaryl-CoA → H2O + Acetyl-CoA + Acetoacetyl-CoA  (mitochondrion)
   Genes: PAS_chr2-1_0191

1776. 2-isopropylmalate synthase, mitochondrial
   H2O + Acetyl-CoA + 3-Methyl-2-oxobutanoate → H+ + CoA + 3-Carboxy-3-hydroxy-4-methylpentanoate  (mitochondrion)
   Genes: PAS_chr2-1_0415

1777. acetyl-CoA hydrolase, mitochondrial (irreversible)
   H2O + Acetyl-CoA → H+ + CoA + Acetate  (mitochondrion)
   Genes: PAS_chr3_0253

1778. acetyl-CoA synthetase
   ATP + CoA + Acetate → Diphosphate + AMP + Acetyl-CoA  (mitochondrion)
   Genes: PAS_chr2-1_0767

1779. homoserine O-trans-acetylase
   Acetyl-CoA + L-Homoserine → CoA + O-Acetyl-L-homoserine  (mitochondrion)
   Genes: PAS_chr2-1_0383

1780. homoserine O-trans-acetylase
   CoA + O-Acetyl-L-homoserine → Acetyl-CoA + L-Homoserine  (mitochondrion)
   Genes: PAS_chr2-1_0383

1781. N-acteylglutamate synthase, mitochondrial
   Acetyl-CoA + L-Glutamate → H+ + CoA + N-Acetyl-L-glutamate  (mitochondrion)
   Genes: PAS_chr1-4_0215

1782. acetylglutamate kinase, mitochondrial
   ATP + N-Acetyl-L-glutamate → ADP + N-Acetyl-L-glutamyl 5-phosphate  (mitochondrion)
   Genes: PAS_chr2-1_0168

1783. N-acetyl-g-glutamyl-phosphate reductase, irreversible, mitochondrial
   H+ + NADPH + N-Acetyl-L-glutamyl 5-phosphate → Phosphate + NADP + N-Acetyl-L-glutamate 5-semialdehyde  (mitochondrion)
   Genes: PAS_chr2-1_0168

1784. acteylornithine transaminase, irreversible, mitochondrial
   L-Glutamate + N-Acetyl-L-glutamate 5-semialdehyde → 2-Oxoglutarate + N-Acetylornithine  (mitochondrion)
   Genes: PAS_chr4_0645

1785. ornithine transacetylase, irreversible, mitochondrial
   L-Glutamate + N-Acetylornithine → N-Acetyl-L-glutamate + Ornithine  (mitochondrion)
   Genes: PAS_chr3_0176

1786. leucine transaminase, mitochondrial
   2-Oxoglutarate + L-Leucine → L-Glutamate + 4-Methyl-2-oxopentanoate  (mitochondrion)
   Genes: PAS_chr4_0248

1787. 3-methyl-2-oxobutanoate dehydrogenase
   3 H+ + Thiamine diphosphate + 4-Methyl-2-oxopentanoate → CO2 + 3-Methyl-1-hydroxybutyl-ThPP  (mitochondrion)

1788. tyrosine transaminase, irreversible (mitochondrial)
   L-Glutamate + 3-(4-Hydroxyphenyl)pyruvate → 2-Oxoglutarate + L-Tyrosine  (mitochondrion)
   Genes: PAS_chr1-1_0200

1789. valine transaminase, mitochondiral
   2-Oxoglutarate + L-Valine → L-Glutamate + 3-Methyl-2-oxobutanoate  (mitochondrion)
   Genes: PAS_chr4_0248

1790. 3-Methyl-2-oxobutanoate:lipoamide oxidoreductase(decarboxylating and acceptor-2-methylpropanoylating)
   2 H+ + Thiamine diphosphate + 3-Methyl-2-oxobutanoate → CO2 + 2-Methyl-1-hydroxypropyl-ThPP  (mitochondrion)

1791. puta3
   2 H+ + NADH + L-Glutamate → H2O + NAD+ + L-Glutamate 5-semialdehyde  (mitochondrion)
   Genes: PAS_chr2-1_0853

1792. L-glutamate 5-semialdehyde dehydratase (spontaneous)
   L-Glutamate 5-semialdehyde ⇌ H2O + H+ + 1-Pyrroline-5-carboxylate  (mitochondrion)

1793. 1-pyrroline-5-carboxylate dehydrogenase, mitochondrial
   2 H2O + NAD+ + 1-Pyrroline-5-carboxylate → H+ + NADH + L-Glutamate  (mitochondrion)
   Genes: PAS_chr2-2_0496

1794. puta3
   2 H+ + NADH + L-Glutamate → H2O + NAD+ + L-Glutamate 5-semialdehyde  (mitochondrion)
   Genes: PAS_chr4_0254

1795. D1-pyrroline-5-carboxylate dehydrogenase, mitochondrial
   H2O + NADP + L-Glutamate 5-semialdehyde → 2 H+ + NADPH + L-Glutamate  (mitochondrion)
   Genes: PAS_chr2-2_0496

1796. N-acteylglutamate synthase, mitochondrial
   Acetyl-CoA + L-Glutamate → H+ + CoA + N-Acetyl-L-glutamate  (mitochondrion)
   Genes: PAS_chr3_0176

1797. aspartate transaminase
   L-Glutamate + Oxaloacetate → 2-Oxoglutarate + L-Aspartate  (mitochondrion)
   Genes: PAS_chr1-1_0200

1798. 2-Oxogluterate dehydrogenase
   5 H+ + Thiamine diphosphate + 2-Oxoglutarate → CO2 + 3-Carboxy-1-hydroxypropyl-ThPP  (mitochondrion)
   Genes: PAS_chr2-1_0089

1799. 2-Oxogluterate dehydrogenase
   3-Carboxy-1-hydroxypropyl-ThPP + Lipoamide → 4 H+ + Thiamine diphosphate + S-Succinyldihydrolipoamide  (mitochondrion)
   Genes: PAS_chr2-1_0089

1800. oxoglutarate dehydrogenase (dihydrolipoamide S-succinyltransferase)
   CoA + S-Succinyldihydrolipoamide → Succinyl-CoA + Dihydrolipoamide  (mitochondrion)
   Genes: PAS_chr2-1_0089

1801. 5-aminolevulinate synthase
   H+ + Succinyl-CoA + Glycine → CO2 + CoA + 5-Aminolevulinate  (mitochondrion)
   Genes: PAS_chr2-1_0716

1802. Succinate--CoA ligase (ADP-forming)
   Phosphate + ADP + Succinyl-CoA → ATP + CoA + Succinate  (mitochondrion)
   Genes: PAS_chr2-2_0407 and PAS_chr3_0831

1803. succinate dehydrogenase (ubiquinone-6), mitochondrial
   Ubiquinone-6 + Succinate → Ubiquinol-6 + Fumarate  (mitochondrion)
   Genes: PAS_chr2-2_0283 and PAS_chr3_1111 and PAS_chr1-4_0487 and PAS_chr4_0733

1804. succinate dehydrogenase (ubiquinone-6), mitochondrial
   Ubiquinol-6 + Fumarate → Ubiquinone-6 + Succinate  (mitochondrion)
   Genes: PAS_chr2-2_0283 and PAS_chr3_1111 and PAS_chr1-4_0487 and PAS_chr4_0733

1805. succinate dehydrogenase
   Succinate + FAD → Fumarate + FADH2  (mitochondrion)
   Genes: PAS_chr3_0225

1806. fumarase, mitochondrial
   H2O + Fumarate → L-Malate  (mitochondrion)
   Genes: PAS_chr3_0647

1807. malic enzyme (NADP), mitochondrial
   NADP + L-Malate → Pyruvate + CO2 + NADPH  (mitochondrion)
   Genes: PAS_chr3_0181

1808. pyruvate dehydrogenase (lipoamide)
   H+ + Thiamine diphosphate + Pyruvate → CO2 + 2-(alpha-Hydroxyethyl)thiamine diphosphate  (mitochondrion)
   Genes: PAS_chr1-1_0050 and PAS_chr1-1_0202 and PAS_chr1-4_0593 and PAS_chr2-2_0294 and PAS_chr1-4_0254

1809. 2-Acetolactate pyruvate-lyase (carboxylating)
   Pyruvate + 2-(alpha-Hydroxyethyl)thiamine diphosphate → Thiamine diphosphate + (S)-2-Acetolactate  (mitochondrion)
   Genes: PAS_chr2-1_0864

1810. acetohydroxy acid isomeroreductase, mitochondrial
   H+ + NADPH + (S)-2-Acetolactate → NADP + 2,3-Dihydroxy-3-methylbutanoate  (mitochondrion)
   Genes: PAS_chr1-1_0432

1811. dihydroxy-acid dehydratase (2,3-dihydroxy-3-methylbutanoate)
   2,3-Dihydroxy-3-methylbutanoate → H2O + 3-Methyl-2-oxobutanoate  (mitochondrion)
   Genes: PAS_chr1-4_0458

1812. dihydroxy-acid dehydratase (2,3-dihydroxy-3-methylbutanoate), mitochondrial
   2,3-Dihydroxy-3-methylbutanoate → H2O + 3-Methyl-2-oxobutanoate  (mitochondrion)
   Genes: PAS_chr1-4_0458

1813. 2-Acetolactate pyruvate-lyase (carboxylating)
   Pyruvate + 2-(alpha-Hydroxyethyl)thiamine diphosphate → Thiamine diphosphate + (S)-2-Acetolactate  (mitochondrion)
   Genes: PAS_chr4_0228

1814. (S)-2-Aceto-2-hydroxybutanoate pyruvate-lyase (carboxylating)
   2-(alpha-Hydroxyethyl)thiamine diphosphate + 2-Oxobutanoate → Thiamine diphosphate + (S)-2-Aceto-2-hydroxybutanoate  (mitochondrion)
   Genes: PAS_chr2-1_0864

1815. (R)-2,3-Dihydroxy-3-methylpentanoate:NADP+ oxidoreductase
   (S)-2-Aceto-2-hydroxybutanoate → (R)-3-Hydroxy-3-methyl-2-oxopentanoate  (mitochondrion)
   Genes: PAS_chr1-1_0432

1816. (R)-2,3-Dihydroxy-3-methylpentanoate:NADP+ oxidoreductase
   H+ + NADPH + (R)-3-Hydroxy-3-methyl-2-oxopentanoate → NADP + (R)-2,3-Dihydroxy-3-methylpentanoate  (mitochondrion)
   Genes: PAS_chr1-1_0432

1817. dihydroxy-acid dehydratase (2,3-dihydroxy-3-methylpentanoate), mitochondrial
   (R)-2,3-Dihydroxy-3-methylpentanoate → H2O + (S)-3-Methyl-2-oxopentanoate  (mitochondrion)
   Genes: PAS_chr1-4_0458

1818. (S)-2-Aceto-2-hydroxybutanoate pyruvate-lyase (carboxylating)
   2-(alpha-Hydroxyethyl)thiamine diphosphate + 2-Oxobutanoate → Thiamine diphosphate + (S)-2-Aceto-2-hydroxybutanoate  (mitochondrion)
   Genes: PAS_chr4_0228

1819. acetolactate synthase, mitochondrial
   H+ + 2 Pyruvate → CO2 + (S)-2-Acetolactate  (mitochondrion)
   Genes: PAS_chr4_0228 and PAS_chr2-1_0864

1820. fumarase, mitochondrial
   L-Malate → H2O + Fumarate  (mitochondrion)
   Genes: PAS_chr3_0647

1821. succinate dehydrogenase
   Fumarate + FADH2 → Succinate + FAD  (mitochondrion)
   Genes: PAS_chr3_0225

1822. Succinate--CoA ligase (ADP-forming)
   ATP + CoA + Succinate → Phosphate + ADP + Succinyl-CoA  (mitochondrion)
   Genes: PAS_chr2-2_0407 and PAS_chr3_0831

1823. malate dehydrogenase, mitochondrial
   NAD+ + L-Malate → H+ + NADH + Oxaloacetate  (mitochondrion)
   Genes: PAS_chr2-1_0238

1824. citrate synthase
   H2O + Acetyl-CoA + Oxaloacetate → H+ + CoA + Citrate  (mitochondrion)
   Genes: PAS_chr1-1_0475

1825. Aconitate hydratase
   Citrate → Isocitrate  (mitochondrion)
   Genes: PAS_chr1-3_0104

1826. Isocitrate dehydrogenase (NAD+)
   NAD+ + Isocitrate → CO2 + NADH + 2-Oxoglutarate  (mitochondrion)
   Genes: PAS_chr2-1_0120 and PAS_chr4_0580

1827. aspartate transaminase
   2-Oxoglutarate + L-Aspartate → L-Glutamate + Oxaloacetate  (mitochondrion)
   Genes: PAS_chr1-1_0200

1828. glutamyl-tRNA synthetase, mitochondrial
   ATP + L-Glutamate + tRNA (Glu) → Diphosphate + AMP + L-Glutamyl-tRNA(Glu)  (mitochondrion)
   Genes: PAS_chr1-1_0241

1829. malate dehydrogenase, mitochondrial
   H+ + NADH + Oxaloacetate → NAD+ + L-Malate  (mitochondrion)
   Genes: PAS_chr2-1_0238

1830. malic enzyme (NAD), mitochondrial
   NAD+ + L-Malate → Pyruvate + CO2 + NADH  (mitochondrion)
   Genes: PAS_chr3_0181

1831. 2-methylcitrate synthase
   H2O + Oxaloacetate + Propanoyl-CoA → H+ + CoA + 2-Methylcitrate  (mitochondrion)
   Genes: PAS_chr1-1_0475

1832. 2-methylcitrate dehydratase
   2-Methylcitrate → H2O + (Z)-But-2-ene-1,2,3-tricarboxylate  (mitochondrion)
   Genes: PAS_chr3_0510

1833. homocitrate synthase
   H2O + Acetyl-CoA + 2-Oxoglutarate → H+ + CoA + Homocitrate  (mitochondrion)
   Genes: PAS_chr1-4_0421

1834. 2-methylcitrate dehydratase, mitochondrial
   Homocitrate → H2O + But-1-ene-1,2,4-tricarboxylate  (mitochondrion)
   Genes: PAS_chr4_0795

1835. homoacontinate hydratase, mitochondrial
   H2O + But-1-ene-1,2,4-tricarboxylate → Homoisocitrate  (mitochondrion)
   Genes: PAS_chr4_0795

1836. homoisocitrate dehydrogenase
   NAD+ + Homoisocitrate → H+ + NADH + Oxaloglutarate  (mitochondrion)
   Genes: PAS_chr2-2_0168

1837. homoisocitrate dehydrogenase
   H+ + NADH + Oxaloglutarate → NAD+ + Homoisocitrate  (mitochondrion)
   Genes: PAS_chr2-2_0168

1838. homoacontinate hydratase, mitochondrial
   Homoisocitrate → H2O + But-1-ene-1,2,4-tricarboxylate  (mitochondrion)
   Genes: PAS_chr4_0795

1839. 2-methylcitrate dehydratase, mitochondrial
   H2O + But-1-ene-1,2,4-tricarboxylate → Homocitrate  (mitochondrion)
   Genes: PAS_chr4_0795

1840. homocitrate synthase
   H2O + Acetyl-CoA + 2-Oxoglutarate → H+ + CoA + Homocitrate  (mitochondrion)
   Genes: PAS_chr1-1_0313

1841. Isocitrate dehydrogenase (NADP+)
   NADP + Isocitrate → CO2 + NADPH + 2-Oxoglutarate  (mitochondrion)
   Genes: PAS_chr1-1_0233

1842. Isocitrate:NADP+ oxidoreductase
   NAD+ + Isocitrate → H+ + NADH + Oxalosuccinate  (mitochondrion)
   Genes: PAS_chr2-1_0120 and PAS_chr4_0580

1843. oxalosuccinate carboxy-lyase (2-oxoglutarate-forming)
   H+ + Oxalosuccinate → CO2 + 2-Oxoglutarate  (mitochondrion)
   Genes: PAS_chr2-1_0120 and PAS_chr4_0580

1844. Aconitate hydratase
   Isocitrate → Citrate  (mitochondrion)
   Genes: PAS_chr1-3_0104

1845. Aconitate hydratase
   Citrate → Isocitrate  (mitochondrion)
   Genes: PAS_chr3_0659

1846. Aconitate hydratase
   Isocitrate → Citrate  (mitochondrion)
   Genes: PAS_chr3_0659

1847. oxoglutarate dehydrogenase (dihydrolipoamide S-succinyltransferase)
   CoA + S-Succinyldihydrolipoamide → Succinyl-CoA + Dihydrolipoamide  (mitochondrion)
   Genes: PAS_chr2-2_0048

1848. oxoglutarate dehydrogenase (dihydrolipoamide S-succinyltransferase)
   CoA + S-Succinyldihydrolipoamide → Succinyl-CoA + Dihydrolipoamide  (mitochondrion)
   Genes: PAS_chr1-3_0094

1849. Aspartyl-tRNA synthetase, mitochondrial
   ATP + L-Aspartate + tRNA(Asp) → Diphosphate + AMP + L-Aspartyl-tRNA(Asp)  (mitochondrion)
   Genes: PAS_chr4_0101

1850. puta3
   H2O + NAD+ + L-Glutamate 5-semialdehyde → 2 H+ + NADH + L-Glutamate  (mitochondrion)
   Genes: PAS_chr2-1_0853

1851. puta3
   H2O + NAD+ + L-Glutamate 5-semialdehyde → 2 H+ + NADH + L-Glutamate  (mitochondrion)
   Genes: PAS_chr4_0254

1852. tyrosyl-tRNA synthetase, mitochondrial
   ATP + L-Tyrosine + tRNA(Tyr) → Diphosphate + AMP + L-Tyrosyl-tRNA(Tyr)  (mitochondrion)
   Genes: PAS_chr3_1110

1853. Acetyl-CoA ACP transacylase
   Acetyl-CoA + acyl carrier protein → CoA + Acetyl-ACP  (mitochondrion)
   Genes: PAS_chr3_0631

1854. beta-ketoacyl-ACP synthase
   H+ + Acetyl-ACP + Malonyl-[acyl-carrier protein] → CO2 + acyl carrier protein + Acetoacetyl-[acp]  (mitochondrion)
   Genes: PAS_chr4_0511

1855. Acetyl-CoA ACP transacylase
   Acetyl-CoA + acyl carrier protein → CoA + Acetyl-ACP  (mitochondrion)
   Genes: PAS_chr3_1119

1856. Acetyl-CoA ACP transacylase
   CoA + Acetyl-ACP → Acetyl-CoA + acyl carrier protein  (mitochondrion)
   Genes: PAS_chr3_0631

1857. Acetyl-CoA ACP transacylase
   Acetyl-CoA + acyl carrier protein → CoA + Acetyl-ACP  (mitochondrion)
   Genes: PAS_chr2-1_0856

1858. Acetyl-CoA ACP transacylase
   CoA + Acetyl-ACP → Acetyl-CoA + acyl carrier protein  (mitochondrion)
   Genes: PAS_chr3_1119

1859. Acetyl-CoA ACP transacylase
   Acetyl-CoA + acyl carrier protein → CoA + Acetyl-ACP  (mitochondrion)
   Genes: PAS_chr2-1_0224

1860. Acetyl-CoA ACP transacylase
   CoA + Acetyl-ACP → Acetyl-CoA + acyl carrier protein  (mitochondrion)
   Genes: PAS_chr2-1_0856

1861. Acetyl-CoA ACP transacylase
   Acetyl-CoA + acyl carrier protein → CoA + Acetyl-ACP  (mitochondrion)
   Genes: PAS_chr4_0311

1862. Acetyl-CoA ACP transacylase
   CoA + Acetyl-ACP → Acetyl-CoA + acyl carrier protein  (mitochondrion)
   Genes: PAS_chr2-1_0224

1863. Acetyl-CoA ACP transacylase
   Acetyl-CoA + acyl carrier protein → CoA + Acetyl-ACP  (mitochondrion)
   Genes: PAS_chr4_0511

1864. Acetyl-CoA ACP transacylase
   CoA + Acetyl-ACP → Acetyl-CoA + acyl carrier protein  (mitochondrion)
   Genes: PAS_chr4_0311

1865. Malonyl-CoA-ACP transacylase, mitochondrial
   Malonyl-CoA + acyl carrier protein → CoA + Malonyl-[acyl-carrier protein]  (mitochondrion)
   Genes: PAS_chr3_0631

1866. 3-oxoacyl-[acyl-carrier-protein] synthase (n-C10:0)
   H+ + Malonyl-[acyl-carrier protein] + Octanoyl-ACP → CO2 + acyl carrier protein + 3-Oxodecanoyl-[acp]  (mitochondrion)
   Genes: PAS_chr4_0511

1867. 3-oxoacyl-[acyl-carrier-protein] reductase (n-C10:0)
   H+ + NADPH + 3-Oxodecanoyl-[acp] → NADP + (3R)-3-Hydroxydecanoyl-[acyl-carrier protein]  (mitochondrion)
   Genes: PAS_chr2-1_0520

1868. 3-hydroxyacyl-[acyl-carrier-protein] dehydratase (n-C10:0)
   (3R)-3-Hydroxydecanoyl-[acyl-carrier protein] → H2O + trans-Dec-2-enoyl-[acp]  (mitochondrion)
   Genes: PAS_chr3_0631

1869. enoyl-[acyl-carrier-protein] reductase (NADPH) (n-C10:0)
   H+ + NADPH + trans-Dec-2-enoyl-[acp] → NADP + Decanoyl-ACP  (mitochondrion)
   Genes: PAS_chr4_0780

1870. 3-oxoacyl-[acyl-carrier-protein] synthase (n-C12:0)
   H+ + Malonyl-[acyl-carrier protein] + Decanoyl-ACP → CO2 + acyl carrier protein + 3-Oxododecanoyl-[acp]  (mitochondrion)
   Genes: PAS_chr4_0511

1871. 3-oxoacyl-[acyl-carrier-protein] reductase (n-C12:0)
   H+ + NADPH + 3-Oxododecanoyl-[acp] → NADP + (R)-3-Hydroxydodecanoyl-[acp]  (mitochondrion)
   Genes: PAS_chr2-1_0520

1872. 3-hydroxyacyl-[acyl-carrier-protein] dehydratase (n-C12:0)
   (R)-3-Hydroxydodecanoyl-[acp] → H2O + trans-Dodec-2-enoyl-[acp]  (mitochondrion)
   Genes: PAS_chr3_0631

1873. enoyl-[acyl-carrier-protein] reductase (NADPH) (n-C12:0)
   H+ + NADPH + trans-Dodec-2-enoyl-[acp] → NADP + Dodecanoyl-ACP  (mitochondrion)
   Genes: PAS_chr4_0780

1874. 3-oxoacyl-[acyl-carrier-protein] synthase (n-C14:0)
   H+ + Malonyl-[acyl-carrier protein] + Dodecanoyl-ACP → CO2 + acyl carrier protein + 3-Oxotetradecanoyl-[acp]  (mitochondrion)
   Genes: PAS_chr4_0511

1875. 3-oxoacyl-[acyl-carrier-protein] reductase (n-C14:0)
   H+ + NADPH + 3-Oxotetradecanoyl-[acp] → NADP + (3R)-3-Hydroxytetradecanoyl-[acyl-carrier protein]  (mitochondrion)
   Genes: PAS_chr2-1_0520

1876. 3-hydroxyacyl-[acyl-carrier-protein] dehydratase (n-C14:0)
   (3R)-3-Hydroxytetradecanoyl-[acyl-carrier protein] → H2O + trans-Tetradec-2-enoyl-[acp]  (mitochondrion)
   Genes: PAS_chr3_0631

1877. enoyl-[acyl-carrier-protein] reductase (NADPH) (n-C14:0)
   H+ + NADPH + trans-Tetradec-2-enoyl-[acp] → NADP + Myristoyl-ACP  (mitochondrion)
   Genes: PAS_chr4_0780

1878. 3-oxoacyl-[acyl-carrier-protein] synthase (n-C16:0)
   H+ + Malonyl-[acyl-carrier protein] + Myristoyl-ACP → CO2 + acyl carrier protein + 3-Oxohexadecanoyl-[acp]  (mitochondrion)
   Genes: PAS_chr4_0511

1879. 3-oxoacyl-[acyl-carrier-protein] reductase (n-C16:0)
   H+ + NADPH + 3-Oxohexadecanoyl-[acp] → NADP + (3R)-3-Hydroxypalmitoyl-[acyl-carrier protein]  (mitochondrion)
   Genes: PAS_chr2-1_0520

1880. 3-hydroxyacyl-[acyl-carrier-protein] dehydratase (n-C16:0)
   (3R)-3-Hydroxypalmitoyl-[acyl-carrier protein] → H2O + trans-Hexadec-2-enoyl-[acp]  (mitochondrion)
   Genes: PAS_chr3_0631

1881. enoyl-[acyl-carrier-protein] reductase (NADPH) (n-C16:0)
   H+ + NADPH + trans-Hexadec-2-enoyl-[acp] → NADP + Palmitoyl-ACP  (mitochondrion)
   Genes: PAS_chr4_0780

1882. 3-oxoacyl-[acyl-carrier-protein] synthase (n-C18:0)
   H+ + Malonyl-[acyl-carrier protein] + Palmitoyl-ACP → CO2 + acyl carrier protein + 3-Oxostearoyl-[acp]  (mitochondrion)
   Genes: PAS_chr4_0511

1883. 3-oxoacyl-[acyl-carrier-protein] reductase (n-C18:0)
   H+ + NADPH + 3-Oxostearoyl-[acp] → NADP + 3-Hydroxyoctadecanoyl-[acp]  (mitochondrion)
   Genes: PAS_chr2-1_0520

1884. 3-hydroxyacyl-[acyl-carrier-protein] dehydratase (n-C18:0)
   3-Hydroxyoctadecanoyl-[acp] → H2O + (2E)-Octadecenoyl-[acp]  (mitochondrion)
   Genes: PAS_chr3_0631

1885. enoyl-[acyl-carrier-protein] reductase (NADH) (n-C18:0)
   H+ + NADPH + (2E)-Octadecenoyl-[acp] → NADP + Octadecanoyl-ACP  (mitochondrion)
   Genes: PAS_chr4_0780

1886. enoyl-[acyl-carrier-protein] reductase (NADH) (n-C18:0)
   NADP + Octadecanoyl-ACP → H+ + NADPH + (2E)-Octadecenoyl-[acp]  (mitochondrion)
   Genes: PAS_chr4_0780

1887. enoyl-[acyl-carrier-protein] reductase (NADH) (n-C18:0)
   H+ + NADPH + (2E)-Octadecenoyl-[acp] → NADP + Octadecanoyl-ACP  (mitochondrion)
   Genes: PAS_chr4_0311

1888. enoyl-[acyl-carrier-protein] reductase (NADH) (n-C18:0)
   NADP + Octadecanoyl-ACP → H+ + NADPH + (2E)-Octadecenoyl-[acp]  (mitochondrion)
   Genes: PAS_chr4_0311

1889. 3-oxoacyl-[acyl-carrier-protein] reductase (n-C18:0)
   NADP + 3-Hydroxyoctadecanoyl-[acp] → H+ + NADPH + 3-Oxostearoyl-[acp]  (mitochondrion)
   Genes: PAS_chr2-1_0520

1890. 3-oxoacyl-[acyl-carrier-protein] reductase (n-C18:0)
   H+ + NADPH + 3-Oxostearoyl-[acp] → NADP + 3-Hydroxyoctadecanoyl-[acp]  (mitochondrion)
   Genes: PAS_chr2-1_0856

1891. 3-oxoacyl-[acyl-carrier-protein] reductase (n-C18:0)
   NADP + 3-Hydroxyoctadecanoyl-[acp] → H+ + NADPH + 3-Oxostearoyl-[acp]  (mitochondrion)
   Genes: PAS_chr2-1_0856

1892. Malonyl-CoA-ACP transacylase, mitochondrial
   Malonyl-CoA + acyl carrier protein → CoA + Malonyl-[acyl-carrier protein]  (mitochondrion)
   Genes: PAS_chr3_1119

1893. 3-oxoacyl-[acyl-carrier-protein] synthase (n-C6:0)
   H+ + Malonyl-[acyl-carrier protein] + Butyryl-[acp] → CO2 + acyl carrier protein + 3-Oxohexanoyl-[acp]  (mitochondrion)
   Genes: PAS_chr4_0511

1894. 3-oxoacyl-[acyl-carrier-protein] reductase (n-C6:0)
   H+ + NADPH + 3-Oxohexanoyl-[acp] → NADP + (R)-3-Hydroxyhexanoyl-[acp]  (mitochondrion)
   Genes: PAS_chr2-1_0520

1895. 3-hydroxyacyl-[acyl-carrier-protein] dehydratase (n-C6:0)
   (R)-3-Hydroxyhexanoyl-[acp] → H2O + trans-Hex-2-enoyl-[acp]  (mitochondrion)
   Genes: PAS_chr3_0631

1896. enoyl-[acyl-carrier-protein] reductase (NADPH) (n-C6:0)
   H+ + NADPH + trans-Hex-2-enoyl-[acp] → NADP + Hexanoyl-[acp]  (mitochondrion)
   Genes: PAS_chr4_0780

1897. 3-oxoacyl-[acyl-carrier-protein] synthase (n-C8:0)
   H+ + Malonyl-[acyl-carrier protein] + Hexanoyl-[acp] → CO2 + acyl carrier protein + 3-Oxooctanoyl-[acp]  (mitochondrion)
   Genes: PAS_chr4_0511

1898. 3-oxoacyl-[acyl-carrier-protein] reductase (n-C8:0)
   H+ + NADPH + 3-Oxooctanoyl-[acp] → NADP + (3R)-3-Hydroxyoctanoyl-[acyl-carrier protein]  (mitochondrion)
   Genes: PAS_chr2-1_0520

1899. 3-hydroxyacyl-[acyl-carrier-protein] dehydratase (n-C8:0)
   (3R)-3-Hydroxyoctanoyl-[acyl-carrier protein] → H2O + trans-Oct-2-enoyl-[acp]  (mitochondrion)
   Genes: PAS_chr3_0631

1900. enoyl-[acyl-carrier-protein] reductase (NADPH) (n-C8:0)
   H+ + NADPH + trans-Oct-2-enoyl-[acp] → NADP + Octanoyl-ACP  (mitochondrion)
   Genes: PAS_chr4_0780

1901. enoyl-[acyl-carrier-protein] reductase (NADPH) (n-C8:0)
   NADP + Octanoyl-ACP → H+ + NADPH + trans-Oct-2-enoyl-[acp]  (mitochondrion)
   Genes: PAS_chr4_0780

1902. enoyl-[acyl-carrier-protein] reductase (NADPH) (n-C8:0)
   H+ + NADPH + trans-Oct-2-enoyl-[acp] → NADP + Octanoyl-ACP  (mitochondrion)
   Genes: PAS_chr4_0311

1903. enoyl-[acyl-carrier-protein] reductase (NADPH) (n-C8:0)
   NADP + Octanoyl-ACP → H+ + NADPH + trans-Oct-2-enoyl-[acp]  (mitochondrion)
   Genes: PAS_chr4_0311

1904. octanoyl-[acp]:protein N6-octanoyltransferase
   Octanoyl-ACP + Apoprotein → H+ + acyl carrier protein + Enzyme N6-(octanoyl)lysine  (mitochondrion)
   Genes: PAS_chr1-1_0243 Closed in the default model.

1905. Malonyl-CoA-ACP transacylase, mitochondrial
   Malonyl-CoA + acyl carrier protein → CoA + Malonyl-[acyl-carrier protein]  (mitochondrion)
   Genes: PAS_chr2-1_0856

1906. Malonyl-CoA-ACP transacylase, mitochondrial
   CoA + Malonyl-[acyl-carrier protein] → Malonyl-CoA + acyl carrier protein  (mitochondrion)
   Genes: PAS_chr3_0631

1907. Malonyl-CoA-ACP transacylase, mitochondrial
   Malonyl-CoA + acyl carrier protein → CoA + Malonyl-[acyl-carrier protein]  (mitochondrion)
   Genes: PAS_chr2-1_0224

1908. Malonyl-CoA-ACP transacylase, mitochondrial
   CoA + Malonyl-[acyl-carrier protein] → Malonyl-CoA + acyl carrier protein  (mitochondrion)
   Genes: PAS_chr3_1119

1909. Malonyl-CoA-ACP transacylase, mitochondrial
   Malonyl-CoA + acyl carrier protein → CoA + Malonyl-[acyl-carrier protein]  (mitochondrion)
   Genes: PAS_chr4_0311

1910. Malonyl-CoA-ACP transacylase, mitochondrial
   CoA + Malonyl-[acyl-carrier protein] → Malonyl-CoA + acyl carrier protein  (mitochondrion)
   Genes: PAS_chr2-1_0856

1911. Malonyl-CoA-ACP transacylase, mitochondrial
   Malonyl-CoA + acyl carrier protein → CoA + Malonyl-[acyl-carrier protein]  (mitochondrion)
   Genes: PAS_chr4_0511

1912. Malonyl-CoA-ACP transacylase, mitochondrial
   CoA + Malonyl-[acyl-carrier protein] → Malonyl-CoA + acyl carrier protein  (mitochondrion)
   Genes: PAS_chr2-1_0224

1913. Acetyl-Coa carboxylase, mitochondrial
   H+ + Phosphate + ADP + Malonyl-CoA → ATP + Acetyl-CoA + Bicarbonate  (mitochondrion)
   Genes: PAS_chr1-4_0249

1914. carnitine O-aceyltransferase, mitochondrial
   Acetyl-CoA + Carnitine → CoA + O-Acetylcarnitine  (mitochondrion)
   Genes: PAS_chr3_0069

1915. carnitine O-aceyltransferase, mitochondrial
   CoA + O-Acetylcarnitine → Acetyl-CoA + Carnitine  (mitochondrion)
   Genes: PAS_chr3_0069

1916. carnitine O-aceyltransferase, mitochondrial
   Acetyl-CoA + Carnitine → CoA + O-Acetylcarnitine  (mitochondrion)
   Genes: PAS_chr2-2_0355

1917. carnitine O-aceyltransferase, mitochondrial
   CoA + O-Acetylcarnitine → Acetyl-CoA + Carnitine  (mitochondrion)
   Genes: PAS_chr2-2_0355

1918. Acetyl-Coa carboxylase, mitochondrial
   ATP + Acetyl-CoA + Bicarbonate → H+ + Phosphate + ADP + Malonyl-CoA  (mitochondrion)
   Genes: PAS_chr1-4_0249

1919. Carbonate dehydratase
   H+ + Bicarbonate → H2O + CO2  (mitochondrion)
   Genes: PAS_chr4_0578

1920. Malonyl-CoA-ACP transacylase, mitochondrial
   CoA + Malonyl-[acyl-carrier protein] → Malonyl-CoA + acyl carrier protein  (mitochondrion)
   Genes: PAS_chr4_0311

1921. Malonyl-CoA-ACP transacylase, mitochondrial
   CoA + Malonyl-[acyl-carrier protein] → Malonyl-CoA + acyl carrier protein  (mitochondrion)
   Genes: PAS_chr4_0511

1922. protein N6-(octanoyl)lysine:sulfur sulfurtransferase
   2 S-Adenosyl-L-methionine + Enzyme N6-(octanoyl)lysine + 2 Sulfur → Lipoamide + 2 L-Methionine + 2 5'-Deoxyadenosine  (mitochondrion)
   Genes: PAS_chr1-4_0425 Closed in the default model.

1923. methionyl-tRNA synthetase, mitochondrial
   ATP + L-Methionine + tRNA(Met) → Diphosphate + AMP + L-Methionyl-tRNA (Met)  (mitochondrion)
   Genes: PAS_chr2-1_0396

1924. octanoyl-[acp]:sulfur sulfurtransferase
   2 S-Adenosyl-L-methionine + Octanoyl-ACP + 2 Sulfur → 2 L-Methionine + 2 5'-Deoxyadenosine + Lipoyl-[acp]  (mitochondrion)
   Genes: PAS_chr1-4_0425 Closed in the default model.

1925. lipoyl-[acp]:protein N6-lipoyltransferase
   Apoprotein + Lipoyl-[acp] → acyl carrier protein + Lipoamide  (mitochondrion)
   Genes: PAS_chr1-1_0243 Closed in the default model.

1926. 3-oxoacyl-[acyl-carrier-protein] reductase (n-C8:0)
   NADP + (3R)-3-Hydroxyoctanoyl-[acyl-carrier protein] → H+ + NADPH + 3-Oxooctanoyl-[acp]  (mitochondrion)
   Genes: PAS_chr2-1_0520

1927. 3-oxoacyl-[acyl-carrier-protein] reductase (n-C8:0)
   H+ + NADPH + 3-Oxooctanoyl-[acp] → NADP + (3R)-3-Hydroxyoctanoyl-[acyl-carrier protein]  (mitochondrion)
   Genes: PAS_chr2-1_0856

1928. 3-oxoacyl-[acyl-carrier-protein] reductase (n-C8:0)
   NADP + (3R)-3-Hydroxyoctanoyl-[acyl-carrier protein] → H+ + NADPH + 3-Oxooctanoyl-[acp]  (mitochondrion)
   Genes: PAS_chr2-1_0856

1929. enoyl-[acyl-carrier-protein] reductase (NADPH) (n-C6:0)
   NADP + Hexanoyl-[acp] → H+ + NADPH + trans-Hex-2-enoyl-[acp]  (mitochondrion)
   Genes: PAS_chr4_0780

1930. enoyl-[acyl-carrier-protein] reductase (NADPH) (n-C6:0)
   H+ + NADPH + trans-Hex-2-enoyl-[acp] → NADP + Hexanoyl-[acp]  (mitochondrion)
   Genes: PAS_chr4_0311

1931. enoyl-[acyl-carrier-protein] reductase (NADPH) (n-C6:0)
   NADP + Hexanoyl-[acp] → H+ + NADPH + trans-Hex-2-enoyl-[acp]  (mitochondrion)
   Genes: PAS_chr4_0311

1932. 3-oxoacyl-[acyl-carrier-protein] reductase (n-C6:0)
   NADP + (R)-3-Hydroxyhexanoyl-[acp] → H+ + NADPH + 3-Oxohexanoyl-[acp]  (mitochondrion)
   Genes: PAS_chr2-1_0520

1933. 3-oxoacyl-[acyl-carrier-protein] reductase (n-C6:0)
   H+ + NADPH + 3-Oxohexanoyl-[acp] → NADP + (R)-3-Hydroxyhexanoyl-[acp]  (mitochondrion)
   Genes: PAS_chr2-1_0856

1934. 3-oxoacyl-[acyl-carrier-protein] reductase (n-C6:0)
   NADP + (R)-3-Hydroxyhexanoyl-[acp] → H+ + NADPH + 3-Oxohexanoyl-[acp]  (mitochondrion)
   Genes: PAS_chr2-1_0856

1935. enoyl-[acyl-carrier-protein] reductase (NADPH) (n-C16:0)
   NADP + Palmitoyl-ACP → H+ + NADPH + trans-Hexadec-2-enoyl-[acp]  (mitochondrion)
   Genes: PAS_chr4_0780

1936. enoyl-[acyl-carrier-protein] reductase (NADPH) (n-C16:0)
   H+ + NADPH + trans-Hexadec-2-enoyl-[acp] → NADP + Palmitoyl-ACP  (mitochondrion)
   Genes: PAS_chr4_0311

1937. enoyl-[acyl-carrier-protein] reductase (NADPH) (n-C16:0)
   NADP + Palmitoyl-ACP → H+ + NADPH + trans-Hexadec-2-enoyl-[acp]  (mitochondrion)
   Genes: PAS_chr4_0311

1938. 3-oxoacyl-[acyl-carrier-protein] reductase (n-C16:0)
   NADP + (3R)-3-Hydroxypalmitoyl-[acyl-carrier protein] → H+ + NADPH + 3-Oxohexadecanoyl-[acp]  (mitochondrion)
   Genes: PAS_chr2-1_0520

1939. 3-oxoacyl-[acyl-carrier-protein] reductase (n-C16:0)
   H+ + NADPH + 3-Oxohexadecanoyl-[acp] → NADP + (3R)-3-Hydroxypalmitoyl-[acyl-carrier protein]  (mitochondrion)
   Genes: PAS_chr2-1_0856

1940. 3-oxoacyl-[acyl-carrier-protein] reductase (n-C16:0)
   NADP + (3R)-3-Hydroxypalmitoyl-[acyl-carrier protein] → H+ + NADPH + 3-Oxohexadecanoyl-[acp]  (mitochondrion)
   Genes: PAS_chr2-1_0856

1941. enoyl-[acyl-carrier-protein] reductase (NADPH) (n-C14:0)
   NADP + Myristoyl-ACP → H+ + NADPH + trans-Tetradec-2-enoyl-[acp]  (mitochondrion)
   Genes: PAS_chr4_0780

1942. enoyl-[acyl-carrier-protein] reductase (NADPH) (n-C14:0)
   H+ + NADPH + trans-Tetradec-2-enoyl-[acp] → NADP + Myristoyl-ACP  (mitochondrion)
   Genes: PAS_chr4_0311

1943. enoyl-[acyl-carrier-protein] reductase (NADPH) (n-C14:0)
   NADP + Myristoyl-ACP → H+ + NADPH + trans-Tetradec-2-enoyl-[acp]  (mitochondrion)
   Genes: PAS_chr4_0311

1944. 3-oxoacyl-[acyl-carrier-protein] reductase (n-C14:0)
   NADP + (3R)-3-Hydroxytetradecanoyl-[acyl-carrier protein] → H+ + NADPH + 3-Oxotetradecanoyl-[acp]  (mitochondrion)
   Genes: PAS_chr2-1_0520

1945. 3-oxoacyl-[acyl-carrier-protein] reductase (n-C14:0)
   H+ + NADPH + 3-Oxotetradecanoyl-[acp] → NADP + (3R)-3-Hydroxytetradecanoyl-[acyl-carrier protein]  (mitochondrion)
   Genes: PAS_chr2-1_0856